One subsystem of Path2Models BMID000000140967, a genome-scale metabolic model of Thermaerobacter marianensis (strain ATCC 700841 / DSM 12885 / JCM 10246 / 7p75a): 21 reactions and 28 genes.
The model assigns no subsystems; reactions are grouped by the KEGG pathway of their KEGG reaction, so a group may be only a fragment of its pathway. Arrows are two-way because the pipeline did not curate directions.

reaction | equation | compartment | EC | gene rule | PMID
Acetyl-CoA:acetyl-CoA C-acetyltransferase | CoA + acetoacetyl-CoA(4-) ⇌ 2 acetyl-CoA(4-) | intracellular | 2.3.1.16, 2.3.1.9 | Tmar_0274 | -
(S)-3-hydroxy-3-methylglutaryl-CoA acetoacetate-lyase (acetyl-CoA-forming) | acetoacetate + acetyl-CoA(4-) ⇌ (3S)-3-hydroxy-3-methylglutaryl-CoA(5-) | intracellular | 4.1.3.4 | Tmar_1049 or MetaCyc_GHKT_1085_MONOMER | -
acetyl-CoA:propanoyl-CoA 2-C-acetyltransferase | CoA + 2-methylacetoacetyl-CoA(4-) ⇌ acetyl-CoA(4-) + propionyl-CoA(4-) | intracellular | 2.3.1.16, 2.3.1.9 | Tmar_0898 | -
3-Hydroxyisopentyl-CoA hydro-lyase | H2O + 3-methylbut-2-enoyl-CoA ⇌ 3-hydroxyisovaleryl-CoA | intracellular | 4.2.1.17 | Tmar_1085 or Tmar_1408 | -
(2S,3S)-3-Hydroxy-2-methylbutanoyl-CoA hydro-liase | H2O + 2-methylbut-2-enoyl-CoA ⇌ (2S,3S)-3-hydroxy-2-methylbutanoyl-CoA(4-) | intracellular | 4.2.1.17 | Tmar_1085 or Tmar_1408 | -
(R)-Methylmalonyl-CoA CoA-carbonylmutase | succinyl-CoA(5-) ⇌ (R)-methylmalonyl-CoA(5-) | intracellular | 5.4.99.2 | Tmar_1257 or Tmar_1258 | -
(S)-3-Hydroxyisobutyryl-CoA hydro-lyase | H2O + methacrylyl-CoA ⇌ (S)-3-hydroxyisobutyryl-CoA | intracellular | 4.2.1.17 | Tmar_1085 or Tmar_1408 | -
L-Isoleucine:oxygen oxidoreductase (deaminating) | H2O + L-isoleucine zwitterion + dioxygen ⇌ NH4(+) + hydrogen peroxide + (S)-3-methyl-2-oxovalerate | intracellular | 1.4.3.2 | Tmar_2150 | -
L-Isoleucine:2-oxoglutarate aminotransferase | 2-oxoglutarate + L-isoleucine zwitterion ⇌ (S)-3-methyl-2-oxovalerate + L-glutamate | intracellular | 2.6.1.42, 2.6.1.67 | Tmar_2150 or Tmar_1151 or Tmar_1152 or MetaCyc_GHKT_2194_MONOMER | -
R07603 | 2 H(+) + (S)-3-methyl-2-oxovalerate + Thiamine diphosphate ⇌ CO(2) + 2-Methyl-1-hydroxybutyl-TPP | intracellular | 1.2.4.4 | Tmar_1670 | -
R07604 | H(+) + [Dihydrolipoyllysine-residue (2-methylpropanoyl)transferase] S-(2-methylbutanoyl)dihydrolipoyllysine + Thiamine diphosphate ⇌ 2-Methyl-1-hydroxybutyl-TPP + Enzyme N6-(lipoyl)lysine | intracellular | 1.2.4.4 | Tmar_1670 | -
enzyme N6-(dihydrolipoyl)lysine:NAD+ oxidoreductase | H(+) + NADH(2-) + Enzyme N6-(lipoyl)lysine ⇌ dihydrolipoylprotein + NAD(+) | intracellular | 1.8.1.4 | Tmar_1670 or Tmar_1369 or Tmar_1432 or Tmar_1433 or Tmar_1485 or Tmar_1486 or Tmar_1671 or Tmar_1672 or Tmar_1673 | -
(S)-2-methylbutanoyl-CoA:enzyme N6-(dihydrolipoyl)lysine S-(2-methylbutanoyl)transferase | dihydrolipoylprotein + 2-methylbutanoyl-CoA ⇌ CoA + [Dihydrolipoyllysine-residue (2-methylpropanoyl)transferase] S-(2-methylbutanoyl)dihydrolipoyllysine | intracellular | 2.3.1.168 | Tmar_1670 | -
(3R)-beta-leucine:NAD+ oxidoreductase(deaminating) | H2O + (3R)-beta-leucine zwitterion + NAD(+) ⇌ H(+) + NADH(2-) + NH4(+) + 3-oxo-4-methylpentanoate | intracellular | 1.4.1.9 | Tmar_1151 or Tmar_1152 | -
L-leucine:NAD+ oxidoreductase (deaminating) | H(+) + NADH(2-) + NH4(+) + 4-methyl-2-oxopentanoate ⇌ L-leucine zwitterion + H2O + NAD(+) | intracellular | 1.4.1.9 | Tmar_1151 or Tmar_1152 or Tmar_2150 or MetaCyc_GHKT_1188_MONOMER or MetaCyc_GHKT_1189_MONOMER | -
L-Leucine:2-oxoglutarate aminotransferase | 4-methyl-2-oxopentanoate + L-glutamate ⇌ L-leucine zwitterion + 2-oxoglutarate | intracellular | 2.6.1.42, 2.6.1.6, 2.6.1.67 | Tmar_2150 or Tmar_1151 or Tmar_1152 or MetaCyc_GHKT_2194_MONOMER | -
L-Valine:2-oxoglutarate aminotransferase | 3-methyl-2-oxobutanoate + L-glutamate ⇌ L-valine zwitterion + 2-oxoglutarate | intracellular | 2.6.1.42, 2.6.1.6 | Tmar_2150 or Tmar_1151 or Tmar_1152 or MetaCyc_GHKT_2194_MONOMER | -
L-3-amino-isobutanoate:2-oxoglutarate aminotransferase | 2-oxoglutarate + (S)-3-aminoisobutyric acid zwitterion ⇌ L-glutamate + (S)-methylmalonate semialdehyde | intracellular | 2.6.1.22 | Tmar_2332 or MetaCyc_GHKT_2391_MONOMER | -
(S)-Methylmalonate semialdehyde:NAD+ oxidoreductase | H2O + NAD(+) + (S)-methylmalonate semialdehyde ⇌ 2 H(+) + NADH(2-) + methylmalonate(2-) | intracellular | 1.2.1.3 | Tmar_1089 | -
3-Hydroxy-2-methylpropanoate:NAD+ oxidoreductase | 3-hydroxy-2-isobutyrate + NAD(+) ⇌ H(+) + NADH(2-) + (S)-methylmalonate semialdehyde | intracellular | 1.1.1.31, 1.1.1.35 | Tmar_1931 or MetaCyc_GHKT_1970_MONOMER | -
L-Valine:NAD+ oxidoreductase(deaminating) | H(+) + NADH(2-) + NH4(+) + 3-methyl-2-oxobutanoate ⇌ L-valine zwitterion + H2O + NAD(+) | intracellular | 1.4.1.23, 1.4.1.9 | Tmar_1151 or Tmar_1152 or Tmar_2150 | -

Subsystem: Valine, leucine and isoleucine degradation